Carotenoid biosynthesis - Listeria monocytogenes ATCC 19117 (serotype 4d)
KEGG pathway lmoa00906
Organism: Listeria monocytogenes ATCC 19117 (serotype 4d) (Prokaryotes > Bacteria > Bacilli > Listeria)
Genes are placed on KEGG's reference pathway by orthology. The organism may not use every step.
Class: Metabolism > Metabolism of terpenoids and polyketides

Reactions:
  15-cis-Phytoene => all-trans-Phytofluene. 15-cis-Phytoene + Acceptor <=> all-trans-Phytofluene + Reduced acceptor (R09692, EC 1.3.99.28, 1.3.99.29, 1.3.99.31). Catalysed by phytoene desaturase: LMOATCC19117_1022.
  all-trans-Phytofluene => all-trans-zeta-Carotene. all-trans-Phytofluene + Acceptor <=> all-trans-zeta-Carotene + Reduced acceptor (R04787, EC 1.3.99.28, 1.3.99.29, 1.3.99.31). Catalysed by phytoene desaturase: LMOATCC19117_1022.
  all-trans-zeta-Carotene => all-trans-Neurosporene. all-trans-zeta-Carotene + Reduced acceptor + Oxygen <=> all-trans-Neurosporene + 2 H2O + Acceptor (R04798, EC 1.3.99.26, 1.3.99.28, 1.3.99.31). Catalysed by phytoene desaturase: LMOATCC19117_1022.
  all-trans-Neurosporene => Lycopene. all-trans-Neurosporene + Reduced acceptor + Oxygen <=> Lycopene + Acceptor + 2 H2O (R04800, EC 1.3.99.26, 1.3.99.31). Catalysed by phytoene desaturase: LMOATCC19117_1022.
